One subsystem of ZS_bin_9_pep (JianfengLiu1/Biohydrogen_GEMs_iMeta), a genome-scale metabolic model of an organism or community that the file does not name: 6 reactions and 5 genes.
The model file names no subsystems; reactions are grouped by the subsystem or pathway that their identifiers have in BiGG, VMH, KEGG or MetaCyc, so a group may be only a fragment of its pathway.

reaction | equation | compartment | EC | gene rule | PMID
Isoleucine transaminase | 2-Oxoglutarate + L-Isoleucine <-> (S)-3-Methyl-2-oxopentanoate + L-Glutamate | cytosol | 2.6.1.42 | ZS_bin_9_GM000089 or ZS_bin_9_GM000959 | -
Leucine transaminase | 2-Oxoglutarate + L-Leucine <-> 4-Methyl-2-oxopentanoate + L-Glutamate | cytosol | 2.6.1.42, 2.6.1.6, 2.6.1.67 | ZS_bin_9_GM000089 or ZS_bin_9_GM000959 | -
Valine transaminase | 2-Oxoglutarate + L-Valine <-> 3-Methyl-2-oxobutanoate + L-Glutamate | cytosol | 2.6.1.42, 2.6.1.6 | ZS_bin_9_GM000089 or ZS_bin_9_GM000959 | -
Valine-pyruvate aminotransferase | 3-Methyl-2-oxobutanoate + L-Alanine <-> Pyruvate + L-Valine | cytosol | 2.6.1.66 | ZS_bin_9_GM001156 | -
MB2CFO | FAD + 2-methylbutanoyl-CoA -> Trans-2-Methylbut-2-enoyl-CoA + FADH2 + 4 H+ | cytosol | - | ZS_bin_9_GM001808 | -
L-threonine deaminase | L-Threonine -> 2-Oxobutanoate + Ammonium | cytosol | 4.3.1.19 | ZS_bin_9_GM000006 | -

Subsystem: Valine, leucine, and isoleucine metabolism